L-isoleucine biosynthesis III in Isoalcanivorax pacificus
Subsystem of Alcanivorax-pacificus (paromita98/RECONSTRUCTION-OF-GENOME-SCALE-METABOLIC-MODEL), a genome-scale metabolic model of Isoalcanivorax pacificus. It holds 21 reactions and 5 genes.

1. L-Leucine:2-oxoglutarate aminotransferase (rxn00806_c0), EC 2.6.1.42
   2-Oxoglutarate + L-Leucine <=> L-Glutamate + 4MOP  (cytosol)
   KEGG R01090; MetaNetX MNXR96229

2. L-Valine:2-oxoglutarate aminotransferase (rxn00903_c0), EC 2.6.1.42
   2-Oxoglutarate + L-Valine <=> L-Glutamate + 3-Methyl-2-oxobutanoate  (cytosol)
   KEGG R01214; MetaNetX MNXR96230

3. L-Isoleucine:2-oxoglutarate aminotransferase (rxn01575_c0), EC 2.6.1.42
   2-Oxoglutarate + L-Isoleucine <=> L-Glutamate + 3MOP  (cytosol)
   KEGG R02199; MetaNetX MNXR96228

4. (R)-2,3-Dihydroxy-3-methylbutanoate:NADP+ oxidoreductase (isomerizing) (rxn15466_c0), EC 1.1.1.86, 1.1.1.89
   NADP + (2R)-2,3-dihydroxy-3-methylbutanoate <=> H+ + NADPH + (2S)-2-hydroxy-2-methyl-3-oxobutanoate  (cytosol)
   Genes: NZ_CP004387_1_730089_731102

5. (S)-2-Acetolactate pyruvate-lyase (carboxylating) (rxn15491_c0), EC 2.2.1.6, 4.1.3.18
   TPP + (2S)-2-hydroxy-2-methyl-3-oxobutanoate <=> Pyruvate + 2-Hydroxyethyl-ThPP  (cytosol)
   Genes: (NZ_CP004387_1_1315113_1313485 or NZ_CP004387_1_705470_707179) and NZ_CP004387_1_707182_707664

6. pyruvate:pyruvate acetaldehydetransferase (decarboxylating) (rxn00003_c0), EC 2.2.1.6, 4.1.3.18
   H+ + 2 Pyruvate => CO2 + ALCTT  (cytosol)
   Genes: (NZ_CP004387_1_1315113_1313485 or NZ_CP004387_1_705470_707179) and NZ_CP004387_1_707182_707664
   KEGG R00006; MetaNetX MNXR106335

7. 2-Acetolactate pyruvate-lyase (carboxylating) (rxn02185_c0), EC 2.2.1.6, 4.1.3.18
   ALCTT + TPP <=> Pyruvate + 2-Hydroxyethyl-ThPP  (cytosol)
   Genes: (NZ_CP004387_1_1315113_1313485 or NZ_CP004387_1_705470_707179) and NZ_CP004387_1_707182_707664
   KEGG R03050; MetaNetX MNXR107912

8. pyruvate:thiamin diphosphate acetaldehydetransferase (decarboxylating) (rxn00011_c0), EC 1.2.4.1
   H+ + Pyruvate + TPP => CO2 + 2-Hydroxyethyl-ThPP  (cytosol)
   Genes: (NZ_CP004387_1_1315113_1313485 or NZ_CP004387_1_705470_707179) and NZ_CP004387_1_707182_707664
   KEGG R00014; MetaNetX MNXR102428

9. (S)-2-Aceto-2-hydroxybutanoate pyruvate-lyase (carboxylating) (rxn03194_c0), EC 2.2.1.6, 4.1.3.18
   2-Hydroxyethyl-ThPP + 2-Oxobutyrate <=> TPP + 2-Aceto-2-hydroxybutanoate  (cytosol)
   Genes: (NZ_CP004387_1_1315113_1313485 or NZ_CP004387_1_705470_707179) and NZ_CP004387_1_707182_707664

10. (S)-2-Aceto-2-hydroxybutanoate:NADP+ oxidoreductase (isomerizing) (rxn03436_c0), EC 1.1.1.86, 1.1.1.89
   2-Aceto-2-hydroxybutanoate <=> (R)-3-Hydroxy-3-methyl-2-oxopentanoate  (cytosol)
   Genes: NZ_CP004387_1_730089_731102

11. (R)-2,3-Dihydroxy-3-methylpentanoate:NADP+ oxidoreductase (isomerizing) (rxn03435_c0), EC 1.1.1.86, 1.1.1.89
   NADP + 2,3-Dihydroxy-3-methylvalerate <=> H+ + NADPH + (R)-3-Hydroxy-3-methyl-2-oxopentanoate  (cytosol)
   Genes: NZ_CP004387_1_730089_731102

12. ketol-acid reductoisomerase (2-Acetolactate) (rxn08764_c0), EC 1.1.1.86, 1.1.1.89
   H+ + NADPH + 2-Aceto-2-hydroxybutanoate <=> NADP + 2,3-Dihydroxy-3-methylvalerate  (cytosol)
   Genes: NZ_CP004387_1_730089_731102

13. (R)-2,3-Dihydroxy-3-methylpentanoate hydro-lyase (rxn03437_c0), EC 4.2.1.9
   2,3-Dihydroxy-3-methylvalerate => H2O + 3MOP  (cytosol)
   Genes: NZ_CP004387_1_466888_465050

14. dihydroxy-acid dehydratase (2,3-dihydroxy-3-methylpentanoate) (rxn09889_c0), EC 4.2.1.9
   2,3-Dihydroxy-3-methylvalerate => H2O + (R)-2-Oxo-3-methylpentanoate  (cytosol)
   Genes: NZ_CP004387_1_466888_465050

15. pyruvate:2-oxobutanoate acetaldehydetransferase (decarboxylating) (rxn08043_c0), EC 2.2.1.6, 4.1.3.18
   H+ + Pyruvate + 2-Oxobutyrate => CO2 + 2-Aceto-2-hydroxybutanoate  (cytosol)
   Genes: (NZ_CP004387_1_1315113_1313485 or NZ_CP004387_1_705470_707179) and NZ_CP004387_1_707182_707664

16. pyruvate:pyruvate acetaldehydetransferase (decarboxylating) (rxn15021_c0), EC 2.2.1.6, 4.1.3.18
   H+ + 2 Pyruvate => CO2 + (2S)-2-hydroxy-2-methyl-3-oxobutanoate  (cytosol)
   Genes: (NZ_CP004387_1_1315113_1313485 or NZ_CP004387_1_705470_707179) and NZ_CP004387_1_707182_707664

17. (S)-2-Acetolactate methylmutase (rxn15511_c0), EC 1.1.1.86, 1.1.1.89
   (2S)-2-hydroxy-2-methyl-3-oxobutanoate <=> 2-Oxo-3-hydroxyisovalerate  (cytosol)
   Genes: NZ_CP004387_1_730089_731102

18. (R)-2,3-Dihydroxy-3-methylbutanoate:NADP+ oxidoreductase (isomerizing) (rxn03068_c0), EC 1.1.1.86, 1.1.1.89
   NADP + 2,3-Dihydroxy-isovalerate <=> H+ + NADPH + 2-Oxo-3-hydroxyisovalerate  (cytosol)
   Genes: NZ_CP004387_1_730089_731102

19. 2,3-Dihydroxy-3-methylbutanoate:NADP+ oxidoreductase (isomerizing) (rxn02186_c0), EC 1.1.1.86, 1.1.1.89
   H+ + ALCTT + NADPH => NADP + 2,3-Dihydroxy-isovalerate  (cytosol)
   Genes: NZ_CP004387_1_730089_731102
   KEGG R03051; MetaNetX MNXR107913

20. 2,3-Dihydroxy-3-methylbutanoate hydro-lyase (rxn00898_c0), EC 4.2.1.9
   2,3-Dihydroxy-isovalerate => H2O + 3-Methyl-2-oxobutanoate  (cytosol)
   Genes: NZ_CP004387_1_466888_465050
   KEGG R01209; MetaNetX MNXR106867

21. (R)-2,3-Dihydroxy-3-methylbutanoate hydro-lyase (rxn15467_c0), EC 4.2.1.9
   (2R)-2,3-dihydroxy-3-methylbutanoate => H2O + 3-Methyl-2-oxobutanoate  (cytosol)
   Genes: NZ_CP004387_1_466888_465050